One subsystem of 28133.90 (emmamglass/PATHGENN), a genome-scale metabolic model of Prevotella nigrescens: 9 reactions and 11 genes.
The model file names no subsystems; reactions are grouped by the subsystem or pathway that their identifiers have in BiGG, VMH, KEGG or MetaCyc, so a group may be only a fragment of its pathway.
The model names genes by KEGG entries, such as pit:PIN17_0323. These are probably homologs, not this organism's own genes.

reaction | equation | compartment | EC | gene rule | PMID
UDP-N-acetylmuramate:NADP+ oxidoreductase | UDP-MurNAc + NADP <-> UDP-N-acetylglucosamine enolpyruvate + NADPH + H+ | cytosol | 1.1.1.158, 1.3.1.98 | pit:PIN17_0323 | -
UDP-N-acetylmuramate:NADP+ oxidoreductase | UDP-MurNAc + NAD <-> NADH + H+ + UDP-N-acetylglucosamine enolpyruvate | cytosol | 1.1.1.158, 1.3.1.98 | pit:PIN17_0323 | -
rxn07474 | UDP-L-Ara4O + L-Glutamate <-> UDP-L-Ara4N + 2-Oxoglutarate | cytosol | 2.6.1.87, 2.6.1.92 | hpak:JT17_03390 | -
Phosphoenolpyruvate:Udp-N-Acetyl-D-Glucosamine 1-Carboxyvinyl-Transferase | UDP-N-acetylglucosamine + Phosphoenolpyruvate -> UDP-N-acetylglucosamine enolpyruvate + Phosphate | cytosol | 2.5.1.7 | pit:PIN17_A0146 | -
Udp-N-Acetylglucosamine Hydro-Lyase (Inverting; Udp-2-Acetamido-2,6-Dideoxy-Beta-L-Arabino-Hexos-4-Ulose-Forming) | UDP-N-acetylglucosamine -> UDP-2-acetamido-2,6-dideoxy-beta-L-arabino-4-hexulose + H2O | cytosol | 4.2.1.115 | pyg:AWM70_14020 or dal:Dalk_0626 | -
Udp-4-Deoxy-4-Formamido-L-Arabinose:Undecaprenyl-Phosphate 4-Deoxy-4-Formamido-L-Arabinosyltransferase | UDP-L-Ara4FN + H+ + Undecaprenylphosphate <-> Undecaprenyl phosphate alpha-L-Ara4FN + UDP | cytosol | 2.4.2.-, 2.7.8.30 | dao:Desac_2864 | -
UDP-N-acetyl-D-glucosamine 2-epimerase | UDP-N-acetylglucosamine <-> UDP-N-acetyl-D-mannosamine | cytosol | 5.1.3.14 | pit:PIN17_A1844 | -
chitobiose N-acetylglucosaminohydrolase | Chitobiose + H2O <-> 2 N-Acetyl-beta-D-glucosamine | cytosol | 3.2.1.52 | bbf:BBB_1414 or pfus:ADJ77_04110 or pth:PTH_2281 | -
Atp:D-Glucosamine 6-Phosphotransferase | GLUM + ATP <-> ADP + H+ + D-Glucosamine phosphate | cytosol | 2.7.1.1, 2.7.1.8 | pit:PIN17_A1814 | -

Genes: pit:PIN17_0323, hpak:JT17_03390, pit:PIN17_A0146, pyg:AWM70_14020, dal:Dalk_0626, dao:Desac_2864, pit:PIN17_A1844, bbf:BBB_1414, pfus:ADJ77_04110, pth:PTH_2281, pit:PIN17_A1814

Subsystem: Amino sugar and nucleotide sugar metabolism